Glucocorticoid biosynthesis in Homo sapiens
Subsystem of ecModel_batch (SysBioChalmers/EnzymeConstrained_humanModels), a genome-scale metabolic model of Homo sapiens. It holds 36 reactions and 8 genes.

- NAD+ + pregnenolone -> pmet_HMR_1979 in the cytosol. (arm), encoded by HSD3B1 or HSD3B2.
- 0.0023148 prot_P14060 [extracellular] + pmet_HMR_1979 [cytosol] -> H+ [cytosol] + NADH [cytosol] + pregn-5-ene-3,20-dione [cytosol]. (No1), encoded by HSD3B1.
- pregn-5-ene-3,20-dione -> pmet_HMR_1980 in the cytosol. (arm), encoded by HSD3B1 or HSD3B2.
- 5.6805e-08 prot_P14060 [extracellular] + pmet_HMR_1980 [cytosol] -> progesterone [cytosol]. (No1), encoded by HSD3B1.
- H+ [cytosol] + NADPH [cytosol] + O2 [cytosol] + progesterone [cytosol] + 0.0057511 prot_P05093 [extracellular] -> 17alpha-hydroxyprogesterone [cytosol] + H2O [cytosol] + NADP+ [cytosol]. (No1), encoded by CYP17A1.
- 17alpha-hydroxyprogesterone + NADPH + O2 -> pmet_HMR_1985 in the cytosol. (arm), encoded by CYP17A1 or BCO2.
- 2.1701e-06 prot_P05093 [extracellular] + pmet_HMR_1985 [cytosol] -> 4-androstene-3,17-dione [cytosol] + acetate [cytosol] + H2O [cytosol] + NADP+ [cytosol]. (No1), encoded by CYP17A1.
- 0.052411 prot_Q9BYV7 [extracellular] + pmet_HMR_1985 [cytosol] -> 4-androstene-3,17-dione [cytosol] + acetate [cytosol] + H2O [cytosol] + NADP+ [cytosol]. (No2), encoded by BCO2.
- 17alpha-hydroxyprogesterone [cytosol] + H+ [cytosol] + NADPH [cytosol] + O2 [cytosol] + 6.9444e-05 prot_P08686 [extracellular] -> 11-deoxycortisol [cytosol] + H2O [cytosol] + NADP+ [cytosol]. (No1), encoded by ENSG00000198457.
- 5.6805e-08 prot_P26439 [extracellular] + pmet_HMR_1980 [cytosol] -> progesterone [cytosol]. (No2), encoded by HSD3B2.
- 0.0023148 prot_P26439 [extracellular] + pmet_HMR_1979 [cytosol] -> H+ [cytosol] + NADH [cytosol] + pregn-5-ene-3,20-dione [cytosol]. (No2), encoded by HSD3B2.
- 11-deoxycortisol + H+ + NADPH + O2 -> pmet_HMR_1995 in the mitochondria. (arm), encoded by CYP11B1 or CYP11B2.
- 0.0016633 prot_P15538 [extracellular] + pmet_HMR_1995 [mitochondria] -> cortisol [mitochondria] + H2O [mitochondria] + NADP+ [mitochondria]. (No1), encoded by CYP11B1.
- cortisol + H+ + NADPH + O2 -> pmet_HMR_2000 in the mitochondria. (arm), encoded by CYP17A1 or CYP11B1 or CYP11B2 or BCO2.
- 2.1701e-06 prot_P05093 [extracellular] + pmet_HMR_2000 [mitochondria] -> 11beta-hydroxyandrost-4-ene-3,17-dione [mitochondria] + acetate [mitochondria] + H2O [mitochondria] + NADP+ [mitochondria]. (No1), encoded by CYP17A1.
- 0.00018769 prot_P15538 [extracellular] + pmet_HMR_2000 [mitochondria] -> 11beta-hydroxyandrost-4-ene-3,17-dione [mitochondria] + acetate [mitochondria] + H2O [mitochondria] + NADP+ [mitochondria]. (No2), encoded by CYP11B1.
- 0.00018769 prot_P19099 [extracellular] + pmet_HMR_2000 [mitochondria] -> 11beta-hydroxyandrost-4-ene-3,17-dione [mitochondria] + acetate [mitochondria] + H2O [mitochondria] + NADP+ [mitochondria]. (No3), encoded by CYP11B2.
- 0.052411 prot_Q9BYV7 [extracellular] + pmet_HMR_2000 [mitochondria] -> 11beta-hydroxyandrost-4-ene-3,17-dione [mitochondria] + acetate [mitochondria] + H2O [mitochondria] + NADP+ [mitochondria]. (No4), encoded by BCO2.
- 0.0016633 prot_P19099 [extracellular] + pmet_HMR_1995 [mitochondria] -> cortisol [mitochondria] + H2O [mitochondria] + NADP+ [mitochondria]. (No2), encoded by CYP11B2.
- cortisol [cytosol] + NADP+ [cytosol] + 0.001462 prot_P28845 [extracellular] -> cortisone [cytosol] + H+ [cytosol] + NADPH [cytosol]. (No1), encoded by HSD11B1.
- cortisol + H+ + NADPH + O2 -> pmet_HMR_1999 in the cytosol. (arm), encoded by CYP17A1 or CYP11B1 or CYP11B2 or BCO2.
- 2.1701e-06 prot_P05093 [extracellular] + pmet_HMR_1999 [cytosol] -> 11beta-hydroxyandrost-4-ene-3,17-dione [cytosol] + acetate [cytosol] + H2O [cytosol] + NADP+ [cytosol]. (No1), encoded by CYP17A1.
- 0.00018769 prot_P15538 [extracellular] + pmet_HMR_1999 [cytosol] -> 11beta-hydroxyandrost-4-ene-3,17-dione [cytosol] + acetate [cytosol] + H2O [cytosol] + NADP+ [cytosol]. (No2), encoded by CYP11B1.
- 0.00018769 prot_P19099 [extracellular] + pmet_HMR_1999 [cytosol] -> 11beta-hydroxyandrost-4-ene-3,17-dione [cytosol] + acetate [cytosol] + H2O [cytosol] + NADP+ [cytosol]. (No3), encoded by CYP11B2.
- 0.052411 prot_Q9BYV7 [extracellular] + pmet_HMR_1999 [cytosol] -> 11beta-hydroxyandrost-4-ene-3,17-dione [cytosol] + acetate [cytosol] + H2O [cytosol] + NADP+ [cytosol]. (No4), encoded by BCO2.
- cortisol + H+ + NADPH + O2 -> pmet_HMR_2001 in the endoplasmic reticulum. (arm), encoded by CYP17A1 or CYP11B1 or CYP11B2 or BCO2.
- 2.1701e-06 prot_P05093 [extracellular] + pmet_HMR_2001 [endoplasmic reticulum] -> 11beta-hydroxyandrost-4-ene-3,17-dione [endoplasmic reticulum] + acetate [endoplasmic reticulum] + H2O [endoplasmic reticulum] + NADP+ [endoplasmic reticulum]. (No1), encoded by CYP17A1.
- 4-androstene-3,17-dione + acetate + H2O + NADP+ -> pmet_HMR_1987_REV in the endoplasmic reticulum. (reversible) (arm), encoded by CYP17A1 or BCO2.
- 2.1701e-06 prot_P05093 [extracellular] + pmet_HMR_1987_REV [endoplasmic reticulum] -> 17alpha-hydroxyprogesterone [endoplasmic reticulum] + NADPH [endoplasmic reticulum] + O2 [endoplasmic reticulum]. (reversible) (No1), encoded by CYP17A1.
- 17alpha-hydroxyprogesterone + NADPH + O2 -> pmet_HMR_1987 in the endoplasmic reticulum. (arm), encoded by CYP17A1 or BCO2.
- 2.1701e-06 prot_P05093 [extracellular] + pmet_HMR_1987 [endoplasmic reticulum] -> 4-androstene-3,17-dione [endoplasmic reticulum] + acetate [endoplasmic reticulum] + H2O [endoplasmic reticulum] + NADP+ [endoplasmic reticulum]. (No1), encoded by CYP17A1.
- 0.052411 prot_Q9BYV7 [extracellular] + pmet_HMR_1987 [endoplasmic reticulum] -> 4-androstene-3,17-dione [endoplasmic reticulum] + acetate [endoplasmic reticulum] + H2O [endoplasmic reticulum] + NADP+ [endoplasmic reticulum]. (No2), encoded by BCO2.
- 0.052411 prot_Q9BYV7 [extracellular] + pmet_HMR_1987_REV [endoplasmic reticulum] -> 17alpha-hydroxyprogesterone [endoplasmic reticulum] + NADPH [endoplasmic reticulum] + O2 [endoplasmic reticulum]. (reversible) (No2), encoded by BCO2.
- 0.00018769 prot_P15538 [extracellular] + pmet_HMR_2001 [endoplasmic reticulum] -> 11beta-hydroxyandrost-4-ene-3,17-dione [endoplasmic reticulum] + acetate [endoplasmic reticulum] + H2O [endoplasmic reticulum] + NADP+ [endoplasmic reticulum]. (No2), encoded by CYP11B1.
- 0.00018769 prot_P19099 [extracellular] + pmet_HMR_2001 [endoplasmic reticulum] -> 11beta-hydroxyandrost-4-ene-3,17-dione [endoplasmic reticulum] + acetate [endoplasmic reticulum] + H2O [endoplasmic reticulum] + NADP+ [endoplasmic reticulum]. (No3), encoded by CYP11B2.
- 0.052411 prot_Q9BYV7 [extracellular] + pmet_HMR_2001 [endoplasmic reticulum] -> 11beta-hydroxyandrost-4-ene-3,17-dione [endoplasmic reticulum] + acetate [endoplasmic reticulum] + H2O [endoplasmic reticulum] + NADP+ [endoplasmic reticulum]. (No4), encoded by BCO2.

Genes: HSD3B1, HSD3B2, CYP17A1, BCO2, ENSG00000198457, CYP11B1, CYP11B2, HSD11B1